AGORA2 Enterococcus pallens DSM 15690: Glycolysis/gluconeogenesis
Organism: Enterococcus pallens DSM 15690
33 reactions and 100 genes.

reaction | equation | compartment | EC | gene rule | PMID
6-phospho-beta-glucosidase | H2O + Salicin 6-phosphate -> 2-(Hydroxymethyl)phenol + D-Glucose 6-phosphate | cytosol | 3.2.1.86 | RV10_RS06485 or RV10_RS10575 or RV10_RS15425 or RV10_RS16685 or RV10_RS03300 or RV10_RS18650 or RV10_RS09355 or RV10_RS13885 or RV10_RS09055 or RV10_RS02200 or RV10_RS03070 or RV10_RS12365 or RV10_RS10215 or RV10_RS14380 or RV10_RS18645 or RV10_RS15610 or RV10_RS06640 or RV10_RS03670 or RV10_RS08885 or RV10_RS06925 or RV10_RS22420 or RV10_RS09345 or RV10_RS07490 | -
alpha-D-Glucose 6-phosphate ketol-isomerase | D-Glucose 6-phosphate <-> beta-D-glucose 6-phosphate | cytosol | 5.3.1.9 | RV10_RS18190 | -
beta-D-Glucose 6-phosphate ketol-isomerase | beta-D-glucose 6-phosphate <-> D-Fructose 6-phosphate | cytosol | 5.3.1.9 | RV10_RS18190 | -
Phosphofructokinase | ATP + D-Fructose 6-phosphate -> ADP + D-Fructose 1,6-bisphosphate + H+ | cytosol | 2.7.1.11 | RV10_RS18255 | -
Fructose-Bisphosphate Aldolase | D-Fructose 1,6-bisphosphate <-> Dihydroxyacetone phosphate + Glyceraldehyde 3-phosphate | cytosol | 4.1.2.13 | RV10_RS16115 or RV10_RS06075 or RV10_RS15525 or RV10_RS08975 or RV10_RS03765 or RV10_RS02545 or RV10_RS03780 or RV10_RS14955 or RV10_RS02425 or RV10_RS07705 or RV10_RS13245 | -
Triose-Phosphate Isomerase | Dihydroxyacetone phosphate <-> Glyceraldehyde 3-phosphate | cytosol | 5.3.1.1 | RV10_RS06010 or RV10_RS03825 or RV10_RS08970 or RV10_RS01725 or RV10_RS04270 or RV10_RS13150 | -
Glyceraldehyde-3-Phosphate Dehydrogenase | Glyceraldehyde 3-phosphate + NAD+ + phosphate <-> 3-Phospho-D-glyceroyl phosphate + H+ + NADH | cytosol | 1.2.1.12, 1.2.1.59 | RV10_RS06000 or RV10_RS04045 | -
Acylphosphatase | 3-Phospho-D-glyceroyl phosphate + H2O -> 3-Phospho-D-glycerate + H+ + phosphate | cytosol | 3.6.1.7 | RV10_RS05365 | -
Phosphoglycerate Kinase | 3-Phospho-D-glycerate + ATP <-> 3-Phospho-D-glyceroyl phosphate + ADP | cytosol | 2.7.2.3 | RV10_RS06005 | -
Phosphoglycerate Mutase | D-Glycerate 2-phosphate <-> 3-Phospho-D-glycerate | cytosol | 5.4.2.1, 5.4.2.11, 5.4.2.12 | RV10_RS15825 or RV10_RS21030 | -
Fructose-Bisphosphatase | D-Fructose 1,6-bisphosphate + H2O -> D-Fructose 6-phosphate + phosphate | cytosol | 3.1.3.11 | RV10_RS05330 | -
Glucose-6-Phosphate Isomerase | D-Glucose 6-phosphate <-> D-Fructose 6-phosphate | cytosol | 5.3.1.9 | RV10_RS18190 | -
phosphoglucomutase | beta D-Glucose 1-phosphate <-> beta-D-glucose 6-phosphate | cytosol | 5.4.2.2 | RV10_RS07920 or RV10_RS02410 or RV10_RS04765 | -
Phosphoglucomutase | D-Glucose 1-phosphate <-> D-Glucose 6-phosphate | cytosol | 5.4.2.2, 5.4.2.5, 5.4.2.8 | RV10_RS05160 | -
Salicin 6 phosphate glucohydrolase | H2O + Salicin 6-phosphate -> 2-(Hydroxymethyl)phenol + beta-D-glucose 6-phosphate | cytosol | 3.2.1.86 | RV10_RS15610 or RV10_RS18645 or RV10_RS10215 or RV10_RS14380 or RV10_RS03070 or RV10_RS12365 or RV10_RS07490 or RV10_RS09345 or RV10_RS22420 or RV10_RS06925 or RV10_RS08885 or RV10_RS03670 or RV10_RS06640 or RV10_RS18650 or RV10_RS09355 or RV10_RS03300 or RV10_RS16685 or RV10_RS15425 or RV10_RS10575 or RV10_RS06485 or RV10_RS02200 or RV10_RS09055 or RV10_RS13885 | -
Arbutin 6-phosphate glucohydrolase | Arbutin 6-phosphate + H2O -> D-Glucose 6-phosphate + Hydroquinone | cytosol | 3.2.1.86 | RV10_RS07490 or RV10_RS22420 or RV10_RS09345 or RV10_RS06925 or RV10_RS08885 or RV10_RS03670 or RV10_RS06640 or RV10_RS15610 or RV10_RS18645 or RV10_RS14380 or RV10_RS10215 or RV10_RS03070 or RV10_RS12365 or RV10_RS02200 or RV10_RS09055 or RV10_RS13885 or RV10_RS18650 or RV10_RS09355 or RV10_RS03300 or RV10_RS15425 or RV10_RS16685 or RV10_RS10575 or RV10_RS06485 | -
Arbutin 6-phosphate glucohydrolase | Arbutin 6-phosphate + H2O -> beta-D-glucose 6-phosphate + Hydroquinone | cytosol | 3.2.1.86 | RV10_RS13885 or RV10_RS09055 or RV10_RS02200 or RV10_RS06485 or RV10_RS16685 or RV10_RS15425 or RV10_RS10575 or RV10_RS03300 or RV10_RS18650 or RV10_RS09355 or RV10_RS03670 or RV10_RS06640 or RV10_RS08885 or RV10_RS06925 or RV10_RS07490 or RV10_RS22420 or RV10_RS09345 or RV10_RS14380 or RV10_RS10215 or RV10_RS12365 or RV10_RS03070 or RV10_RS18645 or RV10_RS15610 | -
alcohol dehydrogenase (ethanol) | Ethanol + NAD+ <-> Acetaldehyde + H+ + NADH | cytosol | 1.1.1.1, 1.1.1.71 | RV10_RS15365 or RV10_RS16125 or RV10_RS22690 or RV10_RS23655 or RV10_RS22430 or RV10_RS07955 or RV10_RS15500 or RV10_RS08780 or RV10_RS02555 or RV10_RS20245 or RV10_RS06520 or RV10_RS03785 or RV10_RS06535 or RV10_RS08795 | -
Aldehyde Dehydrogenase (Acetaldehyde, NAD) | Acetaldehyde + H2O + NAD+ -> Acetate + 2 H+ + NADH | cytosol | 1.2.1.3, 1.2.1.5 | RV10_RS13165 or RV10_RS19180 or RV10_RS13880 | -
aldehyde dehydrogenase D glyceraldehyde NAD | D-Glyceraldehyde + H2O + NAD+ -> D-glycerate + 2 H+ + NADH | cytosol | - | RV10_RS19180 or RV10_RS13880 or RV10_RS13165 | -
6-phospho-beta-glucosidase | 6-Phospho-beta-D-glucosyl-(1,4)-D-glucose + H2O -> D-Glucose 6-phosphate + D-glucose | cytosol | 3.2.1.86 | RV10_RS06485 or RV10_RS16685 or RV10_RS15425 or RV10_RS10575 or RV10_RS03300 or RV10_RS18650 or RV10_RS09355 or RV10_RS13885 or RV10_RS09055 or RV10_RS02200 or RV10_RS14380 or RV10_RS10215 or RV10_RS03070 or RV10_RS12365 or RV10_RS18645 or RV10_RS15610 or RV10_RS03670 or RV10_RS06640 or RV10_RS08885 or RV10_RS06925 or RV10_RS07490 or RV10_RS22420 or RV10_RS09345 | -
aldose 1-epimerase (glucose), reversible | beta D-glucose <-> D-glucose | cytosol | 5.1.3.3 | RV10_RS02445 or RV10_RS08510 or RV10_RS13730 | -
Hexokinase (D-Glucose:ATP) | ATP + D-glucose -> ADP + D-Glucose 6-phosphate + H+ | cytosol | 2.7.1.1, 2.7.1.2 | RV10_RS03500 or RV10_RS09205 or RV10_RS01405 | -
Enolase | D-Glycerate 2-phosphate <-> H2O + Phosphoenolpyruvate | cytosol | 4.2.1.11 | RV10_RS16225 or RV10_RS06015 | -
Pyruvate Kinase | ADP + H+ + Phosphoenolpyruvate -> ATP + Pyruvate | cytosol | 2.7.1.40 | RV10_RS18260 | -
L-Lactate Dehydrogenase | L-lactate + NAD+ <-> H+ + NADH + Pyruvate | cytosol | 1.1.1.27 | RV10_RS18595 or RV10_RS14720 | -
Pyruvate,phosphate dikinase. | ATP + phosphate + Pyruvate -> AMP + H+ + Phosphoenolpyruvate + Diphosphate | cytosol | 2.7.9.1 | RV10_RS18860 | -
fructose-1-phosphate kinase | ATP + D-Fructose 1-phosphate -> ADP + D-Fructose 1,6-bisphosphate + H+ | cytosol | 2.7.1.56 | (RV10_RS20765 or RV10_RS10045 or RV10_RS15760) and (RV10_RS10045 or RV10_RS08295 or RV10_RS20765 or RV10_RS16375 or RV10_RS17880 or RV10_RS02375) | -
glucose-1-phosphate adenylyltransferase | ATP + D-Glucose 1-phosphate + H+ -> ADP alpha-D-glucoside(2-) + Diphosphate | cytosol | 2.7.7.27 | unknown gene and RV10_RS02110 | -
ATPD-glucose 6-phosphotransferase | ATP + beta D-glucose -> ADP + beta-D-glucose 6-phosphate + H+ | cytosol | 2.7.1.1 | RV10_RS03500 or RV10_RS01405 or RV10_RS09205 | -
pyruvate dehydrogenase (dihydrolipoamide) reversible | S-Acetyldihydrolipoamide + CoA <-> Acetyl-CoA + dihydrolipoamide | cytosol | 2.3.1.12 | RV10_RS12090 or RV10_RS16065 or RV10_RS13985 or RV10_RS22870 | -
pyruvate dehydrogenase (dihydrolipoamide dehydrogenase) | dihydrolipoamide + NAD+ -> H+ + lipoamide + NADH | cytosol | 1.8.1.4 | RV10_RS22875 or (RV10_RS16070 or RV10_RS12095) or (RV10_RS22865 or RV10_RS13990) or RV10_RS13110 | -
Phosphofructokinase | ATP + D-Tagatose 6-phosphate -> ADP + H+ + D-Tagatose 1,6-biphosphate | cytosol | 2.7.1.11 | ((RV10_RS10045 or RV10_RS08295 or RV10_RS20765 or RV10_RS02375 or RV10_RS16375 or RV10_RS17880) and (RV10_RS15760 or RV10_RS20765 or RV10_RS10045)) or RV10_RS18255 | -

Genes: RV10_RS06485, RV10_RS10575, RV10_RS15425, RV10_RS16685, RV10_RS03300, RV10_RS18650, RV10_RS09355, RV10_RS13885, RV10_RS09055, RV10_RS02200, RV10_RS03070, RV10_RS12365, RV10_RS10215, RV10_RS14380, RV10_RS18645, RV10_RS15610, RV10_RS06640, RV10_RS03670, RV10_RS08885, RV10_RS06925, RV10_RS22420, RV10_RS09345, RV10_RS07490, RV10_RS05365, RV10_RS15365, RV10_RS16125, RV10_RS22690, RV10_RS23655, RV10_RS22430, RV10_RS07955, RV10_RS15500, RV10_RS08780, RV10_RS02555, RV10_RS20245, RV10_RS06520, RV10_RS03785, RV10_RS06535, RV10_RS08795, RV10_RS13165, RV10_RS19180, RV10_RS13880, RV10_RS16225, RV10_RS06015, RV10_RS16115, RV10_RS06075, RV10_RS15525, RV10_RS08975, RV10_RS03765, RV10_RS02545, RV10_RS03780, RV10_RS14955, RV10_RS02425, RV10_RS07705, RV10_RS13245, RV10_RS05330, RV10_RS20765, RV10_RS10045, RV10_RS15760, RV10_RS08295, RV10_RS16375, RV10_RS17880, RV10_RS02375, RV10_RS18190, RV10_RS02445, RV10_RS08510, RV10_RS13730, RV10_RS06000, RV10_RS04045, RV10_RS02110, RV10_RS03500, RV10_RS09205, RV10_RS01405, RV10_RS18595, RV10_RS14720, RV10_RS12090, RV10_RS16065, RV10_RS13985, RV10_RS22870, RV10_RS22875, RV10_RS16070, RV10_RS12095, RV10_RS22865, RV10_RS13990, RV10_RS13110, RV10_RS18255, RV10_RS06005, RV10_RS15825, RV10_RS21030, RV10_RS05160, RV10_RS07920, RV10_RS02410, RV10_RS04765, RV10_RS18860, RV10_RS18260, RV10_RS06010, RV10_RS03825, RV10_RS08970, RV10_RS01725, RV10_RS04270, RV10_RS13150